One subsystem of IAI1 (AuReMe/MeneVal), a genome-scale metabolic model of an organism or community that the file does not name: 3 reactions and 7 genes.

1. aminomethyltransferase, tetrahydrofolate-dependent
   glycine + H+ + a [glycine-cleavage complex H protein] N6-[(R)-lipoyl]-L-lysine <-> a [glycine-cleavage complex H protein] N6-aminomethyldihydrolipoyl-L-lysine + CO2  (cytosol)
   Genes: (ECIAI1_3022) or (ECIAI1_2720) or (ECIAI1_3023) or (ECIAI1_3024)

2. aminomethyltransferase, tetrahydrofolate-dependent
   a [glycine-cleavage complex H protein] N6-aminomethyldihydrolipoyl-L-lysine + a tetrahydrofolate <-> a [glycine-cleavage complex H protein] N6-dihydrolipoyl-L-lysine + a 5,10-methylenetetrahydrofolate + ammonium  (cytosol)
   Genes: (ECIAI1_2721) or (ECIAI1_3024) or (ECIAI1_3023) or (ECIAI1_3022)

3. lipoamide dehydrogenase, E3 component is part of three enzyme complexes
   a [glycine-cleavage complex H protein] N6-dihydrolipoyl-L-lysine + NAD+ <-> a [glycine-cleavage complex H protein] N6-[(R)-lipoyl]-L-lysine + NADH + H+  (cytosol)
   Genes: (ECIAI1_0114) or (ECIAI1_3023) or (ECIAI1_0110) or (ECIAI1_3022) or (ECIAI1_3024)

Genes: ECIAI1_3022, ECIAI1_2720, ECIAI1_3023, ECIAI1_3024, ECIAI1_2721, ECIAI1_0114, ECIAI1_0110

Subsystem: glycine cleavage